One subsystem of AGORA2 Streptococcus agalactiae CCUG 37430, a genome-scale metabolic model of Streptococcus agalactiae CCUG 37430, version 2.01: 461 reactions and 125 genes (part 2 of 3).

158. Glucuronate transport in via proton symport cerivastatin-M23-glucuronide
   cerivastatin-M23-glucuronide [extracellular space] + H+ [extracellular space] -> cerivastatin-M23-glucuronide [cytosol] + H+ [cytosol]

159. L-cysteine transport via ABC system, EC 3.6.3.21
   ATP [cytosol] + L-cysteine [extracellular space] + H2O [cytosol] -> ADP [cytosol] + L-cysteine [cytosol] + H+ [cytosol] + phosphate [cytosol]
   Genes: 1154810.3.322_20.peg or 1154810.3.323_19.peg or 1154810.3.695_19.peg
   MetaNetX MNXR1366

160. Glucuronate transport in via proton symport Deaminated Amiodarone Glucuronide (M14)
   Deaminated Amiodarone Glucuronide (M14) [extracellular space] + H+ [extracellular space] -> Deaminated Amiodarone Glucuronide (M14) [cytosol] + H+ [cytosol]

161. beta-glucuronidase reaction product export Deaminated Amiodarone (M5)
   Deaminated Amiodarone (M5) [cytosol] -> Deaminated Amiodarone (M5) [extracellular space]

162. diacetyl transport out via proton antiport
   Diacetyl [cytosol] + H+ [extracellular space] -> Diacetyl [extracellular space] + H+ [cytosol]

163. M-diaminopimelic acid ABC transport
   meso-2,6-Diaminoheptanedioate [extracellular space] + ATP [cytosol] + H2O [cytosol] -> meso-2,6-Diaminoheptanedioate [cytosol] + ADP [cytosol] + H+ [cytosol] + phosphate [cytosol]
   MetaNetX MNXR1433

164. Glucuronate transport in via proton symport Diclofenac Acyl Glucuronide
   Diclofenac Acyl Glucuronide [extracellular space] + H+ [extracellular space] -> Diclofenac Acyl Glucuronide [cytosol] + H+ [cytosol]

165. beta-glucuronidase reaction product export Diclofenac
   Diclofenac [cytosol] -> Diclofenac [extracellular space]

166. Glucuronate transport in via proton symport Di-N-Desethylamiodarone Glucuronide Conjugate (DDEA_Glc)
   Di-N-Desethylamiodarone Glucuronide Conjugate (DDEA_Glc) [extracellular space] + H+ [extracellular space] -> Di-N-Desethylamiodarone Glucuronide Conjugate (DDEA_Glc) [cytosol] + H+ [cytosol]

167. beta-glucuronidase reaction product export Di-N-Desethylamiodarone (DDEA)
   Di-N-Desethylamiodarone (DDEA) [cytosol] -> Di-N-Desethylamiodarone (DDEA) [extracellular space]

168. Glucuronate transport in via proton symport Desmethylastemozole Glucuronide
   Desmethylastemozole Glucuronide [extracellular space] + H+ [extracellular space] -> Desmethylastemozole Glucuronide [cytosol] + H+ [cytosol]

169. beta-glucuronidase reaction product export Desmethylastemizole
   Desmethylastemizole [cytosol] -> Desmethylastemizole [extracellular space]

170. Gemcitabine (2,2-difluorodeoxycytidine) Purine nucleoside ABC transporter
   ATP [cytosol] + Gemcitabine [extracellular space] + H2O [cytosol] -> ADP [cytosol] + Gemcitabine [cytosol] + H+ [cytosol] + phosphate [cytosol]
   Genes: 1154810.3.1446_25.peg or 1154810.3.1447_24.peg or 1154810.3.1448_23.peg or 1154810.3.1449_22.peg or 1154810.3.1455_23.peg

171. 2,2-Difluorodeoxyuridine export
   2,2-Difluorodeoxyuridine [cytosol] -> 2,2-Difluorodeoxyuridine [extracellular space]
   Genes: 1154810.3.1446_25.peg or 1154810.3.1447_24.peg or 1154810.3.1448_23.peg or 1154810.3.1449_22.peg or 1154810.3.1455_23.peg

172. Glucuronate transport in via proton symport Digoxin 16-Glucuronide
   Digoxin 16-Glucuronide [extracellular space] + H+ [extracellular space] -> Digoxin 16-Glucuronide [cytosol] + H+ [cytosol]

173. beta-glucuronidase reaction product export Digoxin
   Digoxin [cytosol] -> Digoxin [extracellular space]

174. Glucuronate transport in via proton symport Deleobuvir Glucuronide
   Deleobuvir Glucuronide [extracellular space] + H+ [extracellular space] -> Deleobuvir Glucuronide [cytosol] + H+ [cytosol]

175. beta-glucuronidase reaction product export Deleobuvir
   Deleobuvir [cytosol] -> Deleobuvir [extracellular space]

176. beta-glucuronidase reaction product export 5-O-Desmethyl Donepezil
   5-O-Desmethyl Donepezil [cytosol] -> 5-O-Desmethyl Donepezil [extracellular space]

177. beta-glucuronidase reaction product export 6-O-Desmethyldonepezil
   6-O-Desmethyldonepezil [cytosol] -> 6-O-Desmethyldonepezil [extracellular space]

178. Glucuronate transport in via proton symport Donepezil Metabolite M11
   Donepezil Metabolite M11 [extracellular space] + H+ [extracellular space] -> Donepezil Metabolite M11 [cytosol] + H+ [cytosol]

179. Glucuronate transport in via proton symport Donepezil Metabolite M12
   Donepezil Metabolite M12 [extracellular space] + H+ [extracellular space] -> Donepezil Metabolite M12 [cytosol] + H+ [cytosol]

180. Glucuronate transport in via proton symport Donepezil Metabolite M13
   Donepezil Metabolite M13 [extracellular space] + H+ [extracellular space] -> Donepezil Metabolite M13 [cytosol] + H+ [cytosol]

181. Glucuronate transport in via proton symport Donepezil Metabolite M14
   Donepezil Metabolite M14 [extracellular space] + H+ [extracellular space] -> Donepezil Metabolite M14 [cytosol] + H+ [cytosol]

182. beta-glucuronidase reaction product export Donepezil Metabolite M9
   Donepezil Metabolite M9 [cytosol] -> Donepezil Metabolite M9 [extracellular space]

183. Glucuronate transport in via proton symport Etravarine Dihydroxylated Glucuronide
   Etravarine Dihydroxylated Glucuronide [extracellular space] + H+ [extracellular space] -> Etravarine Dihydroxylated Glucuronide [cytosol] + H+ [cytosol]

184. beta-glucuronidase reaction product export Etravarine Dihydroxylated (M4  M5  M6)
   Etravarine Dihydroxylated (M4, M5, M6) [cytosol] -> Etravarine Dihydroxylated (M4, M5, M6) [extracellular space]

185. Glucuronate transport in via proton symport Dihydroxyvoriconazole Glucuronide
   Dihydroxyvoriconazole Glucuronide [extracellular space] + H+ [extracellular space] -> Dihydroxyvoriconazole Glucuronide [cytosol] + H+ [cytosol]

186. beta-glucuronidase reaction product export Dihydroxyvoriconazole
   Dihydroxyvoriconazole [cytosol] -> Dihydroxyvoriconazole [extracellular space]

187. Deoxyribose transport via ABC system
   ATP [cytosol] + 2-deoxy-D-ribose [extracellular space] + H2O [cytosol] -> ADP [cytosol] + 2-deoxy-D-ribose [cytosol] + H+ [cytosol] + phosphate [cytosol]
   Genes: SAG0058_RS112205 and SAG0058_RS112195 and SAG0058_RS112200 and SAG0058_RS112190
   MetaNetX MNXR53371

188. Glucuronate transport in via proton symport Dextrorphan O-Glucuronide
   Dextrorphan O-Glucuronide [extracellular space] + H+ [extracellular space] -> Dextrorphan O-Glucuronide [cytosol] + H+ [cytosol]

189. beta-glucuronidase reaction product export Dextrorphan
   Dextrorphan [cytosol] -> Dextrorphan [extracellular space]

190. D-Lactate Transport via Proton Symport
   H+ [extracellular space] + D-lactate [extracellular space] <-> H+ [cytosol] + D-lactate [cytosol]
   MetaNetX MNXR97838

191. Glucuronate transport in via proton symport Efavirenz Glucuronide
   Efavirenz Glucuronide [extracellular space] + H+ [extracellular space] -> Efavirenz Glucuronide [cytosol] + H+ [cytosol]

192. beta-glucuronidase reaction product export Efavirenz
   Efavirenz [cytosol] -> Efavirenz [extracellular space]

193. Glucuronate transport in via proton symport Eltrombopag Glucuronide (M2)
   Eltrombopag Glucuronide (M2) [extracellular space] + H+ [extracellular space] -> Eltrombopag Glucuronide (M2) [cytosol] + H+ [cytosol]

194. Glucuronate transport in via proton symport Eltrombopag M3 (Glucuronide Conjugate)
   Eltrombopag M3 (Glucuronide Conjugate) [extracellular space] + H+ [extracellular space] -> Eltrombopag M3 (Glucuronide Conjugate) [cytosol] + H+ [cytosol]

195. Glucuronate transport in via proton symport Eltrombopag M4 (Glucuronide Conjugate)
   Eltrombopag M4 (Glucuronide Conjugate) [extracellular space] + H+ [extracellular space] -> Eltrombopag M4 (Glucuronide Conjugate) [cytosol] + H+ [cytosol]

196. beta-glucuronidase reaction product export Eltrombopag
   Eltrombopag [cytosol] -> Eltrombopag [extracellular space]

197. beta-glucuronidase reaction product export estradiol
   Estradiol c [cytosol] -> Estradiol c [extracellular space]

198. beta-glucuronidase reaction product export estriol
   Estriol c [cytosol] -> Estriol c [extracellular space]

199. beta-glucuronidase reaction product export estrone
   Estrone cytosol [cytosol] -> Estrone cytosol [extracellular space]

200. ethanol reversible transport via proton symport
   Ethanol [extracellular space] + H+ [extracellular space] <-> Ethanol [cytosol] + H+ [cytosol]

201. Glucuronate transport in via proton symport Ezetimibe Glucuronide
   Ezetimibe Glucuronide [extracellular space] + H+ [extracellular space] -> Ezetimibe Glucuronide [cytosol] + H+ [cytosol]

202. beta-glucuronidase reaction product export Ezetimibe
   Ezetimibe [cytosol] -> Ezetimibe [extracellular space]

203. iron (II) transport via ABC system
   ATP [cytosol] + Fe2+ [extracellular space] + H2O [cytosol] -> ADP [cytosol] + Fe2+ [cytosol] + H+ [cytosol] + phosphate [cytosol]
   MetaNetX MNXR2211

204. iron (III) transport via ABC system, EC 3.6.3.30
   ATP [cytosol] + Fe3+ [extracellular space] + H2O [cytosol] -> ADP [cytosol] + Fe3+ [cytosol] + H+ [cytosol] + phosphate [cytosol]
   MetaNetX MNXR2227

205. Ferrichrome transport via ABC module
   ATP [cytosol] + Ferrichrome [extracellular space] + H2O [cytosol] -> ADP [cytosol] + Ferrichrome [cytosol] + H+ [cytosol] + phosphate [cytosol]
   Genes: (unknown gene and SAG0058_RS111810 and unknown genes and (SAG0058_RS116080 or SAG0058_RS111800))
   MetaNetX MNXR2233

206. iron (III) dicitrate transport via ABC system
   ATP [cytosol] + 2 Citrate [extracellular space] + Fe3+ [extracellular space] + H2O [cytosol] -> ADP [cytosol] + 2 Citrate [cytosol] + Fe3+ [cytosol] + H+ [cytosol] + phosphate [cytosol]
   Genes: SAG0058_RS111795
   MetaNetX MNXR2236

207. Folate Transport by ABCa11
   ATP [cytosol] + Folate [cytosol] + H2O [cytosol] -> ADP [cytosol] + Folate [extracellular space] + H+ [cytosol] + phosphate [cytosol]
   Genes: 1154810.3.398_26.peg or 1154810.3.400_27.peg

208. formate transport via diffusion
   Formate [extracellular space] <-> Formate [cytosol]

209. D-fructose transport via PEP:Pyr PTS
   D-Fructose [extracellular space] + Phosphoenolpyruvate [cytosol] -> D-Fructose 1-phosphate [cytosol] + Pyruvate [cytosol]
   Genes: SAG0058_RS115830 and SAG0058_RS115830 and SAG0058_RS115830 and unknown gene and SAG0058_RS113280
   MetaNetX MNXR82881

210. Glucuronate transport in via proton symport fluvstatin-glucuronide
   fluvstatin-glucuronide [extracellular space] + H+ [extracellular space] -> fluvstatin-glucuronide [cytosol] + H+ [cytosol]

211. Glucuronate transport in via proton symport des-isopropyl-dihydro-fluvastatin-tetranor-glucuronide
   des-isopropyl-dihydro-fluvastatin-tetranor-glucuronide [extracellular space] + H+ [extracellular space] -> des-isopropyl-dihydro-fluvastatin-tetranor-glucuronide [cytosol] + H+ [cytosol]

212. beta-glucuronidase reaction product export des-isopropyl-dihydro-fluvastatin-tetranor
   des-isopropyl-dihydro-fluvastatin-tetranor [cytosol] -> des-isopropyl-dihydro-fluvastatin-tetranor [extracellular space]

213. beta-glucuronidase reaction product export fluvastatin
   fluvastatin [cytosol] -> fluvastatin [extracellular space]

214. Galactitol transport via PEP:Pyr PTS
   galactitol [extracellular space] + Phosphoenolpyruvate [cytosol] -> Galactitol 1-phosphate [cytosol] + Pyruvate [cytosol]
   Genes: unknown genes and SAG0058_RS116335 and SAG0058_RS113280
   MetaNetX MNXR2532

215. D-galactose transport via ABC system, EC 3.6.3.17
   ATP [cytosol] + D-Galactose [extracellular space] + H2O [cytosol] -> ADP [cytosol] + D-Galactose [cytosol] + H+ [cytosol] + phosphate [cytosol]
   MetaNetX MNXR50923

216. D-glucosamine transport via PEP:Pyr PTS
   D-Glucosamine [extracellular space] + Phosphoenolpyruvate [cytosol] -> D-Glucosamine 6-phosphate [cytosol] + Pyruvate [cytosol]
   Genes: SAG0058_RS113280 and unknown gene
   MetaNetX MNXR2545

217. gbbtn[c] ABC transport
   ATP [cytosol] + gamma-butyrobetaine [extracellular space] + H2O [cytosol] -> ADP [cytosol] + gamma-butyrobetaine [cytosol] + H+ [cytosol] + phosphate [cytosol]
   Genes: SAG0058_RS116295 and SAG0058_RS116300 and SAG0058_RS116295
   MetaNetX MNXR93926

218. Glucuronate transport in via proton symport glucuronide-conjugate of 3-methoxy-acetaminophen
   glucuronide-conjugate of 3-methoxy-acetaminophen [extracellular space] + H+ [extracellular space] -> glucuronide-conjugate of 3-methoxy-acetaminophen [cytosol] + H+ [cytosol]

219. glucuronate transport in via proton symport
   D-glucuronate [extracellular space] + H+ [extracellular space] <-> D-glucuronate [cytosol] + H+ [cytosol]
   MetaNetX MNXR2684

220. D-glucose transport via ABC system, EC 3.6.3.17
   ATP [cytosol] + D-glucose [extracellular space] + H2O [cytosol] -> ADP [cytosol] + D-glucose [cytosol] + H+ [cytosol] + phosphate [cytosol]
   Genes: SAG0058_RS116670
   MetaNetX MNXR93922

221. D-glucose transport via PEP:Pyr PTS
   D-glucose [extracellular space] + Phosphoenolpyruvate [cytosol] -> D-Glucose 6-phosphate [cytosol] + Pyruvate [cytosol]
   Genes: unknown genes and SAG0058_RS113280 and unknown gene) or (SAG0058_RS116825 and SAG0058_RS116825)
   MetaNetX MNXR93928

222. L-glutamine transport via ABC system, EC 3.6.3.21
   ATP [cytosol] + L-glutamine [extracellular space] + H2O [cytosol] -> ADP [cytosol] + L-glutamine [cytosol] + H+ [cytosol] + phosphate [cytosol]
   Genes: 1154810.3.168_24.peg
   MetaNetX MNXR2704

223. Glucuronate transport in via proton symport Galantamine Glucuronide
   Galantamine Glucuronide [extracellular space] + H+ [extracellular space] -> Galantamine Glucuronide [cytosol] + H+ [cytosol]

224. beta-glucuronidase reaction product export Galantamine
   Galantamine [cytosol] -> Galantamine [extracellular space]

225. L-glutamate transport via proton symport, reversible
   L-glutamate [extracellular space] + H+ [extracellular space] <-> L-glutamate [cytosol] + H+ [cytosol]
   MetaNetX MNXR31615

226. Glycyl-L-asparagine transport via ABC system
   ATP [cytosol] + Glycyl-L-asparagine [extracellular space] + H2O [cytosol] -> ADP [cytosol] + Glycyl-L-asparagine [cytosol] + H+ [cytosol] + phosphate [cytosol]
   Genes: SAG0058_RS112025 or (SAG0058_RS112035 or SAG0058_RS120035) or (SAG0058_RS112030 or SAG0058_RS120040) or (SAG0058_RS112045 or SAG0058_RS111950)
   MetaNetX MNXR66738

227. Glycyl-L-aspartate transport via ABC system
   ATP [cytosol] + Glycyl-L-aspartate [extracellular space] + H2O [cytosol] -> ADP [cytosol] + Glycyl-L-aspartate [cytosol] + H+ [cytosol] + phosphate [cytosol]
   Genes: SAG0058_RS112025 or (SAG0058_RS120035 or SAG0058_RS112035) or (SAG0058_RS120040 or SAG0058_RS112030) or (SAG0058_RS111950 or SAG0058_RS112045)
   MetaNetX MNXR66732

228. Glycine betaine transport via ABC system
   ATP [cytosol] + glycine betaine [extracellular space] + H2O [cytosol] -> ADP [cytosol] + glycine betaine [cytosol] + H+ [cytosol] + phosphate [cytosol]
   Genes: (SAG0058_RS116295 and SAG0058_RS116295 and SAG0058_RS116300) or SAG0058_RS119235 or SAG0058_RS0110760 or SAG0058_RS116300
   MetaNetX MNXR2744

229. glycerol-3-phosphate transport in via proton symport
   Glycerol 3-phosphate [extracellular space] + H+ [extracellular space] <-> Glycerol 3-phosphate [cytosol] + H+ [cytosol]
   Genes: SAG0058_RS120365
   MetaNetX MNXR27795

230. Gly-Cys ABC transporter
   ATP [cytosol] + Gly-Cys [extracellular space] + H2O [cytosol] -> ADP [cytosol] + Gly-Cys [cytosol] + H+ [cytosol] + phosphate [cytosol]
   Genes: SAG0058_RS112025 or (SAG0058_RS112035 or SAG0058_RS120035) or (SAG0058_RS120040 or SAG0058_RS112030) or (SAG0058_RS112045 or SAG0058_RS111950)
   MetaNetX MNXR29608

231. Glycerol Transport via Channel
   Glycerol [cytosol] <-> Glycerol [extracellular space]
   Genes: QOR44_RS01580 or SAG0058_RS119425 or SAG0058_RS117705
   MetaNetX MNXR100343

232. Glycyl-L-glutamine transport via ABC system
   ATP [cytosol] + Glycyl-L-glutamine [extracellular space] + H2O [cytosol] -> ADP [cytosol] + Glycyl-L-glutamine [cytosol] + H+ [cytosol] + phosphate [cytosol]
   Genes: SAG0058_RS112025 or (SAG0058_RS120035 or SAG0058_RS112035) or (SAG0058_RS112030 or SAG0058_RS120040) or (SAG0058_RS112045 or SAG0058_RS111950)
   MetaNetX MNXR66739

233. Glycyl-L-glutamate transport via ABC system
   ATP [cytosol] + Glycyl-L-glutamate [extracellular space] + H2O [cytosol] -> ADP [cytosol] + Glycyl-L-glutamate [cytosol] + H+ [cytosol] + phosphate [cytosol]
   Genes: SAG0058_RS112025 or (SAG0058_RS120035 or SAG0058_RS112035) or (SAG0058_RS112030 or SAG0058_RS120040) or (SAG0058_RS112045 or SAG0058_RS111950)
   MetaNetX MNXR66729

234. Transport of Glycylleucine by the Apical Pept1 Amino Acid Transporters
   Glycylleucine [extracellular space] + H+ [extracellular space] -> Glycylleucine [cytosol] + H+ [cytosol]
   Genes: SAG0058_RS112025 or (SAG0058_RS120035 or SAG0058_RS112035) or (SAG0058_RS120040 or SAG0058_RS112030) or (SAG0058_RS111950 or SAG0058_RS112045)
   MetaNetX MNXR100350

235. Glycyl-L-methionine transport via ABC system
   ATP [cytosol] + Glycyl-L-methionine [extracellular space] + H2O [cytosol] -> ADP [cytosol] + Glycyl-L-methionine [cytosol] + H+ [cytosol] + phosphate [cytosol]
   Genes: SAG0058_RS112025 or (SAG0058_RS120035 or SAG0058_RS112035) or (SAG0058_RS120040 or SAG0058_RS112030) or (SAG0058_RS111950 or SAG0058_RS112045)
   MetaNetX MNXR66730

236. Glycyl-L-phenylalanine transport via ABC system
   ATP [cytosol] + Glycylphenylalanine [extracellular space] + H2O [cytosol] -> ADP [cytosol] + Glycylphenylalanine [cytosol] + H+ [cytosol] + phosphate [cytosol]
   Genes: SAG0058_RS112025 or (SAG0058_RS112035 or SAG0058_RS120035) or (SAG0058_RS120040 or SAG0058_RS112030) or (SAG0058_RS111950 or SAG0058_RS112045)
   MetaNetX MNXR29610

237. Glycyl-L-proline transport via ABC system
   ATP [cytosol] + Glycylproline [extracellular space] + H2O [cytosol] -> ADP [cytosol] + Glycylproline [cytosol] + H+ [cytosol] + phosphate [cytosol]
   Genes: SAG0058_RS112025 or (SAG0058_RS120035 or SAG0058_RS112035) or (SAG0058_RS112030 or SAG0058_RS120040) or (SAG0058_RS111950 or SAG0058_RS112045)
   MetaNetX MNXR27780

238. Glycyl-L-tyrosine transport via ABC system
   ATP [cytosol] + Glycyl-L-tyrosine [extracellular space] + H2O [cytosol] -> ADP [cytosol] + Glycyl-L-tyrosine [cytosol] + H+ [cytosol] + phosphate [cytosol]
   Genes: SAG0058_RS112025 or (SAG0058_RS120035 or SAG0058_RS112035) or (SAG0058_RS120040 or SAG0058_RS112030) or (SAG0058_RS111950 or SAG0058_RS112045)
   MetaNetX MNXR29611

239. Glucuronate transport in via proton symport Gemfibrozil 1-O-Beta-Glucuronide
   Gemfibrozil 1-O-Beta-Glucuronide [extracellular space] + H+ [extracellular space] -> Gemfibrozil 1-O-Beta-Glucuronide [cytosol] + H+ [cytosol]

240. Glucuronate transport in via proton symport M3 Glucuronide
   M3 Glucuronide [extracellular space] + H+ [extracellular space] -> M3 Glucuronide [cytosol] + H+ [cytosol]

241. beta-glucuronidase reaction product export Gemfibrozil M3 (Benzoic Acid Metabolite)
   Gemfibrozil M3 (Benzoic Acid Metabolite) [cytosol] -> Gemfibrozil M3 (Benzoic Acid Metabolite) [extracellular space]

242. Glucuronate transport in via proton symport M2 Glucuronide
   M2 Glucuronide [extracellular space] + H+ [extracellular space] -> M2 Glucuronide [cytosol] + H+ [cytosol]

243. beta-glucuronidase reaction product export Gemfibrozil M2 (Benzyl Alcohol Metabolite)
   Gemfibrozil M2 (Benzyl Alcohol Metabolite) [cytosol] -> Gemfibrozil M2 (Benzyl Alcohol Metabolite) [extracellular space]

244. Glucuronate transport in via proton symport M1 Glucuronide
   M1 Glucuronide [extracellular space] + H+ [extracellular space] -> M1 Glucuronide [cytosol] + H+ [cytosol]

245. beta-glucuronidase reaction product export Gemfibrozil M1 (4-Ring Hydroxylated Metabolite)
   Gemfibrozil M1 (4-Ring Hydroxylated Metabolite) [cytosol] -> Gemfibrozil M1 (4-Ring Hydroxylated Metabolite) [extracellular space]

246. beta-glucuronidase reaction product export Gemfibrozil
   Gemfibrozil [cytosol] -> Gemfibrozil [extracellular space]

247. Glucuronate transport in via proton symport glucuronide-thiomethyl-acetaminophen conjugate
   glucuronide-thiomethyl-acetaminophen conjugate [extracellular space] + H+ [extracellular space] -> glucuronide-thiomethyl-acetaminophen conjugate [cytosol] + H+ [cytosol]

248. H2O Transport via Diffusion
   H2O [extracellular space] <-> H2O [cytosol]
   MetaNetX MNXR98641

249. Heme transport via ABC system, EC 3.6.3.41
   ATP [cytosol] + H2O [cytosol] + Protoheme [extracellular space] -> ADP [cytosol] + H+ [cytosol] + Protoheme [cytosol] + phosphate [cytosol]
   MetaNetX MNXR76153

250. Mercury (Hg+2) ABC transporter
   ATP [cytosol] + H2O [cytosol] + Hg2+ [cytosol] -> ADP [cytosol] + H+ [cytosol] + Hg2+ [extracellular space] + phosphate [cytosol]
   Genes: SAG0058_RS115180 or SAG0058_RS115190
   MetaNetX MNXR2956

251. Transport of L-Histidine by Y+ Transporter
   L-histidine [cytosol] <-> L-histidine [extracellular space]
   Genes: 1154810.3.181_16.peg

252. Hydroxymethylpyrimidine transport via ABC
   4-Amino-5-hydroxymethyl-2-methylpyrimidine [extracellular space] + ATP [cytosol] + H2O [cytosol] -> 4-Amino-5-hydroxymethyl-2-methylpyrimidine [cytosol] + ADP [cytosol] + H+ [cytosol] + phosphate [cytosol]
   Genes: 1154810.3.1824.peg

253. Glucuronate transport in via proton symport Hesperetin 3 7-Diglucuronide
   H+ [extracellular space] + Hesperetin 3,7-Diglucuronide [extracellular space] -> H+ [cytosol] + Hesperetin 3,7-Diglucuronide [cytosol]

254. Glucuronate transport in via proton symport Hesperetin 3-O-Glucuronide 7-Sulfate
   H+ [extracellular space] + Hesperetin 3-O-Glucuronide 7-Sulfate [extracellular space] -> H+ [cytosol] + Hesperetin 3-O-Glucuronide 7-Sulfate [cytosol]

255. beta-glucuronidase reaction product export Hesperetin 3-O-Sulfate
   Hesperetin 3-O-Sulfate [cytosol] -> Hesperetin 3-O-Sulfate [extracellular space]

256. Glucuronate transport in via proton symport Hesperetin 7-O-Glucuronide 3-Sulfate
   H+ [extracellular space] + Hesperetin 7-O-Glucuronide 3-Sulfate [extracellular space] -> H+ [cytosol] + Hesperetin 7-O-Glucuronide 3-Sulfate [cytosol]

257. beta-glucuronidase reaction product export Hesperetin 7-O-Sulfate
   Hesperetin 7-O-Sulfate [cytosol] -> Hesperetin 7-O-Sulfate [extracellular space]

258. beta-glucuronidase reaction product export Hesperetin
   Hesperetin [cytosol] -> Hesperetin [extracellular space]

259. Glucuronate transport in via proton symport ibuprofen acyl glucuronide
   H+ [extracellular space] + ibuprofen acyl glucuronide [extracellular space] -> H+ [cytosol] + ibuprofen acyl glucuronide [cytosol]

260. beta-glucuronidase reaction product export ibuprofen-S
   ibuprofen-S [cytosol] -> ibuprofen-S [extracellular space]

261. L-isoleucine transport via ABC system
   ATP [cytosol] + H2O [cytosol] + L-isoleucine [extracellular space] -> ADP [cytosol] + H+ [cytosol] + L-isoleucine [cytosol] + phosphate [cytosol]
   Genes: 1154810.3.3_24.peg or 1154810.3.4_25.peg or 1154810.3.5_26.peg or 1154810.3.6_23.peg or 1154810.3.7_22.peg
   MetaNetX MNXR3094

262. L-isoleucine reversible transport via proton symport
   H+ [extracellular space] + L-isoleucine [extracellular space] <-> H+ [cytosol] + L-isoleucine [cytosol]
   Genes: SAG0058_RS117335 or SAG0058_RS117635
   MetaNetX MNXR3095

263. Transport of L-Isoleucine  via Sodium Symport
   L-isoleucine [extracellular space] + Sodium [extracellular space] -> L-isoleucine [cytosol] + Sodium [cytosol]
   Genes: 1154810.3.701_27.peg
   MetaNetX MNXR100823

264. Glucuronate transport in via proton symport Indomethacin Glucuronide
   H+ [extracellular space] + Indomethacin Glucuronide [extracellular space] -> H+ [cytosol] + Indomethacin Glucuronide [cytosol]

265. beta-glucuronidase reaction product export Indomethacin
   Indomethacin [cytosol] -> Indomethacin [extracellular space]

266. Glucuronate transport in via proton symport Indanyl Glucuronide M1
   H+ [extracellular space] + Indanyl Glucuronide M1 [extracellular space] -> H+ [cytosol] + Indanyl Glucuronide M1 [cytosol]

267. beta-glucuronidase reaction product export Indinavir
   Indinavir [cytosol] -> Indinavir [extracellular space]

268. Glucuronate transport in via proton symport Isosorbide 5-Mononitrate 2-Beta-D-Glucuronide
   H+ [extracellular space] + Isosorbide 5-Mononitrate 2-Beta-D-Glucuronide [extracellular space] -> H+ [cytosol] + Isosorbide 5-Mononitrate 2-Beta-D-Glucuronide [cytosol]

269. beta-glucuronidase reaction product export Isosorbide 5-Mononitrate
   Isosorbide 5-Mononitrate [cytosol] -> Isosorbide 5-Mononitrate [extracellular space]

270. Glucuronate transport in via proton symport Ketoprofen Glucuronide
   H+ [extracellular space] + Ketoprofen Glucuronide [extracellular space] -> H+ [cytosol] + Ketoprofen Glucuronide [cytosol]

271. beta-glucuronidase reaction product export Ketoprofen (2-(3-Benzoylphenyl)Propionic Acid)
   Ketoprofen (2-(3-Benzoylphenyl)Propionic Acid) [cytosol] -> Ketoprofen (2-(3-Benzoylphenyl)Propionic Acid) [extracellular space]

272. L-leucine transport via ABC system
   ATP [cytosol] + H2O [cytosol] + L-leucine [extracellular space] -> ADP [cytosol] + H+ [cytosol] + L-leucine [cytosol] + phosphate [cytosol]
   Genes: 1154810.3.3_24.peg or 1154810.3.4_25.peg or 1154810.3.5_26.peg or 1154810.3.6_23.peg or 1154810.3.7_22.peg
   MetaNetX MNXR3222

273. L-leucine reversible transport via proton symport
   H+ [extracellular space] + L-leucine [extracellular space] <-> H+ [cytosol] + L-leucine [cytosol]
   Genes: SAG0058_RS117635 or SAG0058_RS117335
   MetaNetX MNXR3223

274. Transport of L-Leucine via Sodium Symport
   L-leucine [extracellular space] + Sodium [extracellular space] -> L-leucine [cytosol] + Sodium [cytosol]
   Genes: 1154810.3.701_27.peg
   MetaNetX MNXR101056

275. beta-glucuronidase reaction product export Losartan-E3174/ losartan-M6
   Losartan-E3174/ losartan-M6 [cytosol] -> Losartan-E3174/ losartan-M6 [extracellular space]

276. Glucuronate transport in via proton symport Losartan-N1-glucuronide
   H+ [extracellular space] + Losartan-N1-glucuronide [extracellular space] -> H+ [cytosol] + Losartan-N1-glucuronide [cytosol]

277. Glucuronate transport in via proton symport Losartan-M4 (glucuronide derivative)
   H+ [extracellular space] + Losartan-M4 (glucuronide derivative) [extracellular space] -> H+ [cytosol] + Losartan-M4 (glucuronide derivative) [cytosol]

278. Glucuronate transport in via proton symport Losartan-N2-glucuronide / Losartan-M7
   H+ [extracellular space] + Losartan-N2-glucuronide / Losartan-M7 [extracellular space] -> H+ [cytosol] + Losartan-N2-glucuronide / Losartan-M7 [cytosol]

279. beta-glucuronidase reaction product export Losartan
   Losartan [cytosol] -> Losartan [extracellular space]

280. L-lysine reversible transport via proton symport
   H+ [extracellular space] + L-lysine [extracellular space] <-> H+ [cytosol] + L-lysine [cytosol]
   Genes: 1154810.3.1855_25.peg
   MetaNetX MNXR3355

281. L-Lactate Reversible Transport via Proton Symport
   H+ [extracellular space] + L-lactate [extracellular space] <-> H+ [cytosol] + L-lactate [cytosol]
   MetaNetX MNXR101277

282. maltohexaose transport via ABC system
   ATP [cytosol] + H2O [cytosol] + Maltohexaose [extracellular space] -> ADP [cytosol] + H+ [cytosol] + Maltohexaose [cytosol] + phosphate [cytosol]
   Genes: SAG0058_RS120340 or SAG0058_RS120335 or SAG0058_RS120345
   MetaNetX MNXR55687

283. Maltotriose transport via ABC system, EC 3.6.3
   ATP [cytosol] + H2O [cytosol] + maltotriose [extracellular space] -> ADP [cytosol] + H+ [cytosol] + maltotriose [cytosol] + phosphate [cytosol]
   Genes: SAG0058_RS120335 and SAG0058_RS120345 and SAG0058_RS120340 and unknown gene
   MetaNetX MNXR55689

284. maltose transport via ABC system, EC 3.6.3.19
   ATP [cytosol] + H2O [cytosol] + Maltose [extracellular space] -> ADP [cytosol] + H+ [cytosol] + Maltose [cytosol] + phosphate [cytosol]
   Genes: SAG0058_RS116670 or (SAG0058_RS120340 and SAG0058_RS120335 and SAG0058_RS120345)
   MetaNetX MNXR3403

285. maltose transport via PEP:Pyr PTS
   Maltose [extracellular space] + Phosphoenolpyruvate [cytosol] -> Maltose 6-phosphate [cytosol] + Pyruvate [cytosol]
   Genes: SAG0058_RS116825 and SAG0058_RS113280 and SAG0058_RS116825 and unknown gene
   MetaNetX MNXR3404

286. D-mannose transport via PEP:Pyr PTS
   D-Mannose [extracellular space] + Phosphoenolpyruvate [cytosol] -> D-Mannose 6-phosphate [cytosol] + Pyruvate [cytosol]
   Genes: (SAG0058_RS120750 or SAG0058_RS116775) or (unknown gene and SAG0058_RS120760 and SAG0058_RS113280 and SAG0058_RS120760 and SAG0058_RS120755)
   MetaNetX MNXR3429

287. Glucuronate transport in via proton symport Midazolam-glucuronide
   H+ [extracellular space] + Midazolam-Glucuronide [extracellular space] -> H+ [cytosol] + Midazolam-Glucuronide [cytosol]

288. Glucuronate transport in via proton symport Midazolam Glucuronide
   H+ [extracellular space] + Midazolam Glucuronide [extracellular space] -> H+ [cytosol] + Midazolam Glucuronide [cytosol]

289. beta-glucuronidase reaction product export Midazolam
   Midazolam [cytosol] -> Midazolam [extracellular space]

290. L-methionyl-L-alanine transport via ABC system
   ATP [cytosol] + H2O [cytosol] + L-methionyl-L-alanine [extracellular space] -> ADP [cytosol] + H+ [cytosol] + L-methionyl-L-alanine [cytosol] + phosphate [cytosol]
   Genes: SAG0058_RS112025 or (SAG0058_RS120035 or SAG0058_RS112035) or (SAG0058_RS120040 or SAG0058_RS112030) or (SAG0058_RS111950 or SAG0058_RS112045)
   MetaNetX MNXR79907

291. D-methionine transport via ABC system
   ATP [cytosol] + H2O [cytosol] + D-Methionine [extracellular space] -> ADP [cytosol] + H+ [cytosol] + D-Methionine [cytosol] + phosphate [cytosol]
   Genes: (SAG0058_RS117645 or SAG0058_RS113050) and unknown gene and (SAG0058_RS117660 or SAG0058_RS113055 or SAG0058_RS111990)
   MetaNetX MNXR3489

292. L-methionine S-oxide transport via ABC system
   ATP [cytosol] + H2O [cytosol] + L-Methionine Sulfoxide [extracellular space] -> ADP [cytosol] + H+ [cytosol] + L-Methionine Sulfoxide [cytosol] + phosphate [cytosol]
   Genes: (SAG0058_RS117645 or SAG0058_RS113050) and (SAG0058_RS111990 or SAG0058_RS117660 or SAG0058_RS113055) and unknown gene
   MetaNetX MNXR3496

293. L-methionine R-oxide transport via ABC system
   ATP [cytosol] + H2O [cytosol] + L-methionine-R-sulfoxide [extracellular space] -> ADP [cytosol] + H+ [cytosol] + L-methionine-R-sulfoxide [cytosol] + phosphate [cytosol]
   Genes: unknown gene and (SAG0058_RS111990 or SAG0058_RS113055 or SAG0058_RS117660) and (SAG0058_RS117645 or SAG0058_RS113050)
   MetaNetX MNXR27805

294. L-methionine transport via ABC system
   ATP [cytosol] + H2O [cytosol] + L-methionine [extracellular space] -> ADP [cytosol] + H+ [cytosol] + L-methionine [cytosol] + phosphate [cytosol]
   Genes: 1154810.3.333_23.peg or 1154810.3.351_23.peg or 1154810.3.540_23.peg or 1154810.3.703_26.peg or 1154810.3.705_28.peg
   MetaNetX MNXR3503

295. Glucuronate transport in via proton symport Misonidazole Glucuronide
   H+ [extracellular space] + Misonidazole Glucuronide [extracellular space] -> H+ [cytosol] + Misonidazole Glucuronide [cytosol]

296. beta-glucuronidase reaction product export Misonidazole
   Misonidazole [cytosol] -> Misonidazole [extracellular space]

297. Menaquinone secretion (menaquinone 7)
   Menaquinone 7 [extracellular space] -> Menaquinone 7 [cytosol]
   MetaNetX MNXR80882

298. mannitol transport via PEP:Pyr PTS
   D-Mannitol [extracellular space] + Phosphoenolpyruvate [cytosol] -> D-Mannitol 1-phosphate [cytosol] + Pyruvate [cytosol]
   Genes: SAG0058_RS113280 and unknown genes
   MetaNetX MNXR38088

299. manganese transport via ABC system, EC 3.6.3.35
   ATP [cytosol] + H2O [cytosol] + Mn2+ [extracellular space] -> ADP [cytosol] + H+ [cytosol] + Mn2+ [cytosol] + phosphate [cytosol]
   Genes: SAG0058_RS117240 and unknown gene and SAG0058_RS117245 and SAG0058_RS117235
   MetaNetX MNXR19986

300. manganese transport in via proton symport
   H+ [extracellular space] + Mn2+ [extracellular space] -> H+ [cytosol] + Mn2+ [cytosol]
   Genes: SAG0058_RS112905 or SAG0058_RS117120
   MetaNetX MNXR69476

301. Glucuronate transport in via proton symport Morphine 3-Glucuronide
   H+ [extracellular space] + Morphine 3-Glucuronide [extracellular space] -> H+ [cytosol] + Morphine 3-Glucuronide [cytosol]

Subsystem: Transport, extracellular